Sulfur metabolism in Escherichia coli O157 H str 493 89
Subsystem of AGORA2 Escherichia coli O157 H str 493 89, a genome-scale metabolic model of Escherichia coli O157 H str 493 89, version 2.01. It holds 7 reactions and 9 genes.

1. Sulfate adenyltransferase, EC 2.7.7.4
   ATP + GTP + H2O + sulfate => 5-adenylyl sulfate(2-) + GDP + phosphate + Diphosphate  (cytosol)
   Genes: KEQ_RS0123380 and KEQ_RS0123375

2. Taurine dioxygenase, EC 1.14.11.17
   2-Oxoglutarate + O2 + Taurine => Aminoacetaldehyde + CO2 + H+ + Sulfite + Succinate  (cytosol)
   Genes: KEQ_RS0111680

3. sulfite reductase (NADPH2), EC 1.8.1.2
   5 H+ + 3 NADPH + Sulfite => 3 H2O + Hydrogen sulfide + 3 NADP+  (cytosol)
   Genes: 926027.3.1485_14.peg or 926027.3.1486_15.peg

4. Thiosulfate Sulfurtransferase, EC 2.8.1.1
   hydrogen cyanide + thiosulfate(2-) <=> H+ + Sulfite + thiocyanate  (cytosol)
   Genes: KEQ_RS0106820

5. FMN-dependent monooxygenase taurine
   Reduced FMN + O2 + Taurine => Aminoacetaldehyde + FMN + H2O + H+ + Sulfite  (cytosol)
   Genes: KEQ_RS0109360

6. AMP,sulfite:thioredoxin-disulfide oxidoreductase(adenosine-5-phosphosulfate-forming), EC 1.8.4.10
   H2O + Phosphoadenosine phosphosulfate + Reduced thioredoxin => AMP + 2 H+ + phosphate + Sulfite + Oxidized thioredoxin  (cytosol)
   Genes: unknown gene and KEQ_RS0123435

7. Thioredoxin reductase (EC 1.8.1.9)
   H+ + NADPH + Oxidized thioredoxin <=> NADP+ + Reduced thioredoxin  (cytosol)
   Genes: KEQ_RS0108910

Genes: KEQ_RS0123435, KEQ_RS0123380, KEQ_RS0123375, 926027.3.1485_14.peg, 926027.3.1486_15.peg, KEQ_RS0111680, KEQ_RS0109360, KEQ_RS0106820, KEQ_RS0108910